One subsystem of iRC1080 (opencobra/m_model_collection), a genome-scale metabolic model of an organism or community that the file does not name: 3 reactions and 5 genes.
The model file names no subsystems; reactions are grouped by the subsystem or pathway that their identifiers have in BiGG, VMH, KEGG or MetaCyc, so a group may be only a fragment of its pathway.

reaction | equation | compartment | EC | gene rule | PMID
Isocitrate lyase | Isocitrate → Glyoxylate + Succinate | mitochondria | 4.1.3.1 | CRv4_Au5.s3.g11146.t1 [CRv4_Au5_DOT_s3_DOT_g11146_DOT_t1] or CRv4_Au5.s6.g13056.t1 [CRv4_Au5_DOT_s6_DOT_g13056_DOT_t1] | -
phosphoenolpyruvate carboxylase | H2O + CO2 + Phosphoenolpyruvate → Phosphate + H+ + Oxaloacetate | cytosol | 4.1.1.31 | CRv4_Au5.s16.g6527.t1 [CRv4_Au5_DOT_s16_DOT_g6527_DOT_t1] or CRv4_Au5.s3.g10589.t1 [CRv4_Au5_DOT_s3_DOT_g10589_DOT_t1] | -
phosphoenolpyruvate carboxykinase | Oxaloacetate + ATP → CO2 + Phosphoenolpyruvate + ADP | cytosol | 4.1.1.49 | CRv4_Au5.s2.g9626.t1 [CRv4_Au5_DOT_s2_DOT_g9626_DOT_t1] or CRv4_Au5.s2.g9626.t1 [CRv4_Au5_DOT_s2_DOT_g9626_DOT_t1] | -

Genes: CRv4_Au5.s16.g6527.t1, CRv4_Au5.s3.g10589.t1, CRv4_Au5.s3.g11146.t1, CRv4_Au5.s6.g13056.t1, CRv4_Au5.s2.g9626.t1

Subsystem: Anaplerotic Reactions